One subsystem of filtered-Reactions.tbl (DriesClose/Validation-PaRMMoSaHN), a genome-scale metabolic model of an organism or community that the file does not name: 3 reactions and 1 gene.

1. pyruvate ferredoxin oxidoreductase, EC 1.2.7.1, 1.2.7.2
   CO2 + H+ + Acetyl-CoA + 2 Reducedferredoxin ⇌ Pyruvate + CoA + 2 Oxidizedferredoxin  (cytosol)
   Genes: NOEMGP_03035

2. PDH2, EC 1.2.7.1, 1.2.7.2
   Pyruvate + 2 H+ + CoA + FMN → CO2 + Acetyl-CoA + FMNH2  (cytosol)
   Genes: NOEMGP_03035

3. 2-oxobutanoate:ferredoxin 2-oxidoreductase (CoA-propionylating), EC 1.2.7.1, 1.2.7.2
   CoA + 2-Oxobutyrate + 2 Oxidizedferredoxin → CO2 + H+ + Propionyl-CoA + 2 Reducedferredoxin  (cytosol)
   Genes: NOEMGP_03035

Subsystem: PWY-8275